One subsystem of SRR9205804.asm1 (Gibbons-Lab/2021_microbiome_course_data), a genome-scale metabolic model of an organism or community that the file does not name: 21 reactions and 15 genes.
The model file names no subsystems; reactions are grouped by the subsystem or pathway that their identifiers have in BiGG, VMH, KEGG or MetaCyc, so a group may be only a fragment of its pathway.

- Allantoate + H2O <=> (-)-Ureidoglycolate + Urea in the cytosol. Allantoate amidinohydrolase  reversible (EC 3.5.3.4), no gene assigned.
- N-Formyl-L-glutamate + H2O => Formate + L-Glutamate + H+ in the cytosol. N-Formyl-L-glutamate amidohydrolase (EC 3.5.1.68), no gene assigned.
- L-Glutamate + 3-(Imidazol-4-yl)-2-oxopropyl phosphate => 2-Oxoglutarate + L-Histidinol phosphate in the cytosol. Histidinol-phosphate transaminase (EC 2.6.1.9), encoded by k141_34_30.
- H2O + L-Histidinol phosphate => L-Histidinol + Phosphate in the cytosol. Histidinol-phosphatase (EC 3.1.3.15), encoded by k141_34_31 or k141_84_19.
- H2O + L-Histidinol + 2 NAD+ => 3 H+ + L-Histidine + 2 NADH in the cytosol. Histidinol dehydrogenase, cytosol (EC 1.1.1.23), encoded by k141_34_29.
- L-Histidine => Ammonium + Urocanate in the cytosol. Histidase r (EC 4.3.1.3), encoded by k141_35_15.
- H2O + Urocanate => 4-Imidazolone-5-propanoate in the cytosol. Urocanase (EC 4.2.1.49), encoded by k141_35_14.
- 4-Imidazolone-5-propanoate + H2O => N-Formimino-L-glutamate in the cytosol. 4 Imidazolone 5 propanoate propionase, encoded by k141_35_16.
- H2O + N-Formimino-L-glutamate => Formamide + L-Glutamate in the cytosol. N Formimino L glutamate formiminohydrolase, no gene assigned.
- 4-Imidazolone-5-propanoate + H2O => N-Formimidoyl-L-glutamate in the cytosol. Imidazolonepropionase (EC 3.5.2.7), encoded by k141_35_16.
- N-Formimidoyl-L-glutamate + 5,6,7,8-Tetrahydrofolate => 5-Formiminotetrahydrofolate + L-Glutamate in the cytosol. Formimidoyltransferase cyclodeaminase (EC 2.1.2.5, 4.3.1.4), encoded by k141_35_13.
- H2O + L-Histidinol + 2 NAD+ => 3 H+ + L-Histidine + 2 NADH in the cytosol. Histidinol dehydrogenase (EC 1.1.1.23), encoded by k141_34_29.
- L-Histidinol + NAD+ <=> H+ + L-histidinal + NADH in the cytosol. Histidinol dehydrogenase step (Histidinal forming), encoded by k141_34_29.
- H2O + L-histidinal + NAD+ => 2 H+ + L-Histidine + NADH in the cytosol. Histidinol dehydrogenase (histidine forming), encoded by k141_34_29.
- ATP + Alpha-D-Ribose 5-phosphate <=> AMP + H+ + 5-Phospho-alpha-D-ribose 1-diphosphate in the cytosol. Phosphoribosylpyrophosphate synthetase (EC 2.7.6.1), encoded by k141_92_34.
- ATP + 5-Phospho-alpha-D-ribose 1-diphosphate => Diphosphate + 1-(5-Phosphoribosyl)-ATP in the cytosol. ATP phosphoribosyltransferase (EC 2.4.2.17), encoded by k141_34_28.
- H2O + 1-(5-Phosphoribosyl)-ATP => H+ + Diphosphate + 1-(5-Phosphoribosyl)-AMP in the cytosol. Phosphoribosyl-ATP pyrophosphatase (EC 3.6.1.31), encoded by k141_34_29 or k141_34_35 or k141_84_63.
- H2O + 1-(5-Phosphoribosyl)-AMP => 1-(5-Phosphoribosyl)-5-[(5-phosphoribosylamino)methylideneamino]imidazole-4-carboxamide in the cytosol. Phosphoribosyl-AMP cyclohydrolase (EC 3.5.4.19), encoded by k141_34_29 or k141_34_35.
- 1-(5-Phosphoribosyl)-5-[(5-phosphoribosylamino)methylideneamino]imidazole-4-carboxamide <=> 5-[(5-phospho-1-deoxyribulos-1-ylamino)methylideneamino]-1-(5-phosphoribosyl)imidazole-4-carboxamide in the cytosol. 1-(5-phosphoribosyl)-5-[(5-phosphoribosylamino)methylideneamino)imidazole-4-carboxamide isomerase (EC 5.3.1.16), encoded by k141_34_33 or k141_34_34.
- L-Glutamine + 5-[(5-phospho-1-deoxyribulos-1-ylamino)methylideneamino]-1-(5-phosphoribosyl)imidazole-4-carboxamide => 5-Amino-1-(5-Phospho-D-ribosyl)imidazole-4-carboxamide + D-erythro-1-(Imidazol-4-yl)glycerol 3-phosphate + L-Glutamate + H+ in the cytosol. Imidazole-glycerol-3-phosphate synthase (EC 2.4.2.-, 4.1.3.-), encoded by k141_34_32 or k141_34_34 or (k141_34_32 and k141_34_34).
- D-erythro-1-(Imidazol-4-yl)glycerol 3-phosphate => H2O + 3-(Imidazol-4-yl)-2-oxopropyl phosphate in the cytosol. Imidazoleglycerol-phosphate dehydratase (EC 4.2.1.19), encoded by k141_34_31.

Genes: k141_35_16, k141_34_28, k141_35_13, k141_34_29, k141_35_15, k141_34_31, k141_84_19, k141_34_30, k141_34_32, k141_34_34, k141_34_35, k141_84_63, k141_34_33, k141_92_34, k141_35_14

Subsystem: Histidine metabolism